One subsystem of AGORA2 Cutibacterium acnes J165, a genome-scale metabolic model of Cutibacterium acnes J165, version 2.01: 27 reactions and 33 genes.

reaction | equation | compartment | EC | gene rule | PMID
1-Pyrroline-4-hydroxy-2-carboxylate aminohydrolase (decyclizing) | 1-Pyrroline-4-hydroxy-2-carboxylate + H2O + H+ ⇌ 2,5-Dioxopentanoate + Ammonium | cytosol | 3.5.4.22 | WP_002514517.1 or HMPREF9207_RS06225 | -
5-deoxyadenosine nuclosidase | 5-Deoxyadenosine + H2O → 5-deoxyribose + Adenine | cytosol | - | - | -
acetylglutamate kinase | N-acetyl-L-glutamate(2-) + ATP → N-acetyl-L-gamma-glutamyl phosphate(3-) + ADP | cytosol | 2.7.2.8 | 679195.3.1538_19_1.peg or 679195.3.363_19_1.peg | -
acetylornithine transaminase | N(2)-acetyl-L-ornithine + 2-Oxoglutarate ⇌ 2-acetamido-5-oxopentanoate + L-glutamate | cytosol | 2.6.1.11 | 679195.3.364_7.peg | -
glutamate 5-kinase | ATP + L-glutamate → ADP + L-Glutamate 5-phosphate | cytosol | 2.7.2.11 | 679195.3.500.peg | -
Glutamate-5-semialdehyde dehydrogenase, reversible | L-Glutamate 5-phosphate + H+ + NADPH ⇌ L-Glutamate 5-semialdehyde + NADP+ + phosphate | cytosol | 1.2.1.41 | 679195.3.501.peg | -
L-Ornithine:2-oxo-acid aminotransferase | 2-Oxocarboxylate + Ornithine ⇌ L-Glutamate 5-semialdehyde + H+ + L-2-Amino acid | cytosol | - | WP_002515121.1 | -
L-ornithine:2-oxoglutarate aminotransferase | 2-Oxoglutarate + Ornithine ⇌ 3,4-Dihydro-2H-Pyrrole-2-carboxylate + L-glutamate + H2O + H+ | cytosol | - | WP_002515121.1 | -
Adenosylmethionine Decarboxylase | S-Adenosyl-L-methionine + H+ → S-Adenosylmethioninamine + CO2 | cytosol | 4.1.1.50 | - | -
allophanate hydrolase | Allophanate + H2O + 3 H+ → 2 CO2 + 2 Ammonium | cytosol | 3.5.1.54 | (WP_002517154.1 or WP_002517224.1) or (HMPREF9207_RS00400 and HMPREF9207_RS00395) | -
L-Arginine:glycine amidinotransferase | 4-Aminobutanoate + L-arginine ⇌ 4-Guanidinobutanoate + Ornithine | cytosol | - | WP_002516734.1 or HMPREF9207_RS02875 | -
ornithine cyclodeaminase | Ornithine → Ammonium + L-proline | cytosol | 4.3.1.12 | 679195.3.1678.peg | -
L-ProlineNADP+ 5-oxidoreductase | NADP+ + L-proline ⇌ 1-Pyrroline-5-carboxylate + 2 H+ + NADPH | cytosol | 1.5.1.2 | WP_002517123.1 or HMPREF9207_RS00250 | -
L-ProlineNAD+ 5-Oxidoreductase | NAD+ + L-proline → 1-Pyrroline-5-carboxylate + 2 H+ + NADH | cytosol | 1.5.1.2, 1.5.99.8 | HMPREF9207_RS00250 or WP_002517123.1 | -
Proline Dehydrogenase | FAD + L-proline → 1-Pyrroline-5-carboxylate + FADH2 + H+ | cytosol | 1.5.-.-, 1.5.99.8 | HMPREF9207_RS00265 or HMPREF9207_RS09920 | -
ornithine transaminase | 2-Oxoglutarate + Ornithine → L-Glutamate 5-semialdehyde + L-glutamate | cytosol | 2.6.1.13 | WP_002515121.1 | -
Arginine deiminase | L-arginine + H2O → L-citrulline + Ammonium | cytosol | 3.5.3.6 | (WP_002515158.1 or HMPREF9207_RS10100) or (WP_002515158.1 or HMPREF9207_RS10100) | -
Carbamate kinase | ATP + CO2 + Ammonium ⇌ ADP + Carbamoyl phosphate + 2 H+ | cytosol | 2.7.2.2 | WP_002515151.1 or HMPREF9207_RS10090 | -
N-acetylornithine carbamoyltransferase | N(2)-acetyl-L-ornithine + Carbamoyl phosphate → N-Acetyl-L-citrulline + phosphate | cytosol | 2.1.3.9 | WP_002515762.1 or HMPREF9207_RS07270 | -
Creatinine iminohydrolase | creatinine + H2O + H+ ⇌ N-Methylhydantoin + Ammonium | cytosol | - | HMPREF9207_RS06235 | -
L-Erythro-4-Hydroxyglutamate:2-Oxoglutarate Aminotransferase | 2-Oxoglutarate + erythro-4-hydroxy-L-glutamate(1-) → 4-hydroxy-2-oxoglutarate(2-) + L-glutamate | cytosol | 2.6.1.1 | HMPREF9207_RS0111080 or HMPREF9207_RS12140 | -
2-dehydro-3-deoxy-phosphogluconate aldolase | 4-hydroxy-2-oxoglutarate(2-) ⇌ glyoxylate + Pyruvate | cytosol | 4.1.2.14 | (HMPREF9207_RS00020 and HMPREF9207_RS00020) or HMPREF9207_RS00020 | -
gamma-glutamyl-gamma aminobutyric acid dehydrogenase | gamma-glutamyl-gamma-butyraldehyde + H2O + NADP+ ⇌ gamma-glutamyl-gamma aminobutyric acid + 2 H+ + NADPH | cytosol | 1.2.1.- | WP_011183651.1 or HMPREF9207_RS00255 | -
Gamma-glutamyl-gamma aminobutyric acid dehydrogenase, NAD | gamma-glutamyl-gamma-butyraldehyde + H2O + NAD+ ⇌ gamma-glutamyl-gamma aminobutyric acid + 2 H+ + NADH | cytosol | 1.2.1.- | WP_011183651.1 or HMPREF9207_RS00255 | -
methylthioadenosine nucleosidase | 5-Methylthioadenosine + H2O → 5-Methylthio-D-ribose + Adenine | cytosol | 3.2.2.16 | (WP_002518978.1 or HMPREF9207_RS10610) and HMPREF9207_RS10610 | -
Proline dehydrogenase (trans-4-Hydroxy-L-proline) | trans-4-hydroxy-L-proline + FAD ⇌ L-1-Pyrroline-3-hydroxy-5-carboxylate + FADH2 + H+ | cytosol | 1.5.99.8 | HMPREF9207_RS09920 or HMPREF9207_RS00265 | -
Succinylarginine dihydrolase | 2 H2O + 2 H+ + N2-Succinyl-L-arginine → CO2 + 2 Ammonium + N2-Succinyl-L-ornithine | cytosol | 2.6.1.69 | WP_002515158.1 or HMPREF9207_RS10100 | -

Genes: WP_002514517.1, HMPREF9207_RS06225, 679195.3.1538_19_1.peg, 679195.3.363_19_1.peg, WP_002515762.1, HMPREF9207_RS07270, 679195.3.364_7.peg, WP_002517154.1, WP_002517224.1, HMPREF9207_RS00400, HMPREF9207_RS00395, WP_002516734.1, HMPREF9207_RS02875, WP_002515158.1, HMPREF9207_RS10100, WP_002515151.1, HMPREF9207_RS10090, HMPREF9207_RS06235, HMPREF9207_RS00020, HMPREF9207_RS0111080, HMPREF9207_RS12140, 679195.3.501.peg, WP_011183651.1, HMPREF9207_RS00255, 679195.3.500.peg, WP_002518978.1, HMPREF9207_RS10610, WP_002515121.1, 679195.3.1678.peg, WP_002517123.1, HMPREF9207_RS00250, HMPREF9207_RS00265, HMPREF9207_RS09920

Subsystem: Arginine and proline metabolism